One subsystem of iCH360 (elixir2026-project22/automatic_layout_following_our_rules), a genome-scale metabolic model of Escherichia coli str. K-12 substr. MG1655: 1 reaction.
The model file names no subsystems; reactions are grouped by the subsystem or pathway that their identifiers have in BiGG, VMH, KEGG or MetaCyc, so a group may be only a fragment of its pathway.

Boundary reactions, extracellular space, leaves the system: Glycerol.

Subsystem: glycerol degradation I